One subsystem of AGORA2 Enterococcus faecalis B2207, a genome-scale metabolic model of Enterococcus faecalis B2207, version 2.01: 109 reactions and 6 genes.

reaction | equation | compartment | EC | gene rule | PMID
2-methylpropionyl-ACPmalonyl-[acyl-carrier-protein] C-acyltransferase (decarboxylating) | 2-methylpropionyl-ACP,isobutyryl-ACP + H+ + Malonyl-[acyl-carrier protein] -> 4-methyl-3-oxo-pentanoyl-ACP + acyl carrier protein + CO2 | cytosol | 2.3.1.41 | S9Q_RS15165 and (S9Q_RS04665 or S9Q_RS15140) | -
4-methyl-3-oxo-pentanoyl-ACPNADP+ oxidoreductase | 4-methyl-3-oxo-pentanoyl-ACP + H+ + NADPH <-> 4-methyl-3-hydroxy-pentanoyl-ACP + NADP+ | cytosol | 1.1.1.100 | S9Q_RS15145 | -
3-methylbutanoyl-ACPmalonyl-[acyl-carrier-protein] C-acyltransferase (decarboxylating) | 3-methylbutanoyl-ACP,isovaleryl-ACP + H+ + Malonyl-[acyl-carrier protein] -> 5-methyl-3-oxo-hexanoyl-ACP + acyl carrier protein + CO2 | cytosol | 2.3.1.41 | S9Q_RS15165 and (S9Q_RS15140 or S9Q_RS04665) | -
5-methyl-3-oxo-hexanoyl-ACPNADP+ oxidoreductase | 5-methyl-3-oxo-hexanoyl-ACP + H+ + NADPH <-> 5-methyl-3-hydroxy-hexanoyl-ACP + NADP+ | cytosol | 1.1.1.100 | S9Q_RS15145 | -
5-methyl-3-hydroxy-hexanoyl-ACP hydro-lyase | 5-methyl-3-hydroxy-hexanoyl-ACP -> 5-methyl-trans-hex-2-enoyl-ACP + H2O | cytosol | 4.2.1.59 | - | -
5-methyl-trans-hex-2-enoyl-ACPNAD+ oxidoreductase (A-specific) | 5-methyl-trans-hex-2-enoyl-ACP + H+ + NADH -> 5-methyl-hexanoyl-ACP + NAD+ | cytosol | 1.3.1.9 | S9Q_RS04660 | -
5-methyl-hexanoyl-ACPmalonyl-[acyl-carrier-protein] C-acyltransferase (decarboxylating) | 5-methyl-hexanoyl-ACP + H+ + Malonyl-[acyl-carrier protein] -> 7-methyl-3-oxo-octanoyl-ACP + acyl carrier protein + CO2 | cytosol | 2.3.1.41 | (S9Q_RS04665 or S9Q_RS15140) and S9Q_RS15165 | -
7-methyl-3-oxo-octanoyl-ACPNADP+ oxidoreductase | 7-methyl-3-oxo-octanoyl-ACP + H+ + NADPH <-> 7-methyl-3-hydroxy-octanoyl-ACP + NADP+ | cytosol | 1.1.1.100 | S9Q_RS15145 | -
7-methyl-3-hydroxy-octanoyl-ACP hydro-lyase | 7-methyl-3-hydroxy-octanoyl-ACP -> 7-methyl-trans-oct-2-enoyl-ACP + H2O | cytosol | 4.2.1.59 | - | -
7-methyl-trans-oct-2-enoyl-ACPNAD+ oxidoreductase (A-specific) | 7-methyl-trans-oct-2-enoyl-ACP + H+ + NADH -> 7-methyl-octanoyl-ACP + NAD+ | cytosol | 1.3.1.9 | S9Q_RS04660 | -
7-methyl-octanoyl-ACPmalonyl-[acyl-carrier-protein] C-acyltransferase (decarboxylating) | 7-methyl-octanoyl-ACP + H+ + Malonyl-[acyl-carrier protein] -> 9-methyl-3-oxo-decanoyl-ACP + acyl carrier protein + CO2 | cytosol | 2.3.1.41 | (S9Q_RS15140 or S9Q_RS04665) and S9Q_RS15165 | -
9-methyl-3-oxo-decanoyl-ACPNADP+ oxidoreductase | 9-methyl-3-oxo-decanoyl-ACP + H+ + NADPH <-> 9-methyl-3-hydroxy-decanoyl-ACP + NADP+ | cytosol | 1.1.1.100 | S9Q_RS15145 | -
9-methyl-3-hydroxy-decanoyl-ACP hydro-lyase | 9-methyl-3-hydroxy-decanoyl-ACP -> 9-methyl-trans-dec-2-enoyl-ACP + H2O | cytosol | 4.2.1.59 | - | -
9-methyl-trans-dec-2-enoyl-ACPNAD+ oxidoreductase (A-specific) | 9-methyl-trans-dec-2-enoyl-ACP + H+ + NADH -> 9-methyl-decanoyl-ACP + NAD+ | cytosol | 1.3.1.9 | S9Q_RS04660 | -
9-methyl-decanoyl-ACPmalonyl-[acyl-carrier-protein] C-acyltransferase (decarboxylating) | 9-methyl-decanoyl-ACP + H+ + Malonyl-[acyl-carrier protein] -> 11-methyl-3-oxo-dodecanoyl-ACP + acyl carrier protein + CO2 | cytosol | 2.3.1.41 | (S9Q_RS04665 or S9Q_RS15140) and S9Q_RS15165 | -
11-methyl-3-oxo-dodecanoyl-ACPNADP+ oxidoreductase | 11-methyl-3-oxo-dodecanoyl-ACP + H+ + NADPH <-> 11-methyl-3-hydroxy-dodecanoyl-ACP + NADP+ | cytosol | 1.1.1.100 | S9Q_RS15145 | -
11-methyl-3-hydroxy-dodecanoyl-ACP hydro-lyase | 11-methyl-3-hydroxy-dodecanoyl-ACP -> 11-methyl-trans-dodec-2-enoyl-ACP + H2O | cytosol | 4.2.1.59 | - | -
11-methyl-trans-dodec-2-enoyl-ACPNAD+ oxidoreductase (A-specific) | 11-methyl-trans-dodec-2-enoyl-ACP + H+ + NADH -> 11-methyl-dodecanoyl-ACP + NAD+ | cytosol | 1.3.1.9 | S9Q_RS04660 | -
11-methyl-dodecanoyl-ACPmalonyl-[acyl-carrier-protein] C-acyltransferase (decarboxylating) | 11-methyl-dodecanoyl-ACP + H+ + Malonyl-[acyl-carrier protein] -> 13-methyl-3-oxo-tetra-decanoyl-ACP + acyl carrier protein + CO2 | cytosol | 2.3.1.41 | (S9Q_RS04665 or S9Q_RS15140) and S9Q_RS15165 | -
13-methyl-3-oxo-tetra-decanoyl-ACPNADP+ oxidoreductase | 13-methyl-3-oxo-tetra-decanoyl-ACP + H+ + NADPH <-> 13-methyl-3-hydroxy-tetra-decanoyl-ACP + NADP+ | cytosol | 1.1.1.100 | S9Q_RS15145 | -
13-methyl-3-hydroxy-tetra-decanoyl-ACP hydro-lyase | 13-methyl-3-hydroxy-tetra-decanoyl-ACP -> 13-methyl-trans-tetra-dec-2-enoyl-ACP + H2O | cytosol | 4.2.1.59 | - | -
13-methyl-trans-tetra-dec-2-enoyl-ACPNAD+ oxidoreductase (A-specific) | 13-methyl-trans-tetra-dec-2-enoyl-ACP + H+ + NADH -> 13-methyl-tetra-decanoyl-ACP + NAD+ | cytosol | 1.3.1.9 | S9Q_RS04660 | -
13-methyl-tetra-decanoyl-ACPmalonyl-[acyl-carrier-protein] C-acyltransferase (decarboxylating) | 13-methyl-tetra-decanoyl-ACP + H+ + Malonyl-[acyl-carrier protein] -> 15-methyl-3-oxo-hexa-decanoyl-ACP + acyl carrier protein + CO2 | cytosol | 2.3.1.41 | S9Q_RS15165 and (S9Q_RS04665 or S9Q_RS15140) | -
15-methyl-3-oxo-hexa-decanoyl-ACPNADP+ oxidoreductase | 15-methyl-3-oxo-hexa-decanoyl-ACP + H+ + NADPH <-> 15-methyl-3-hydroxy-hexa-decanoyl-ACP + NADP+ | cytosol | 1.1.1.100 | S9Q_RS15145 | -
15-methyl-3-hydroxy-hexa-decanoyl-ACP hydro-lyase | 15-methyl-3-hydroxy-hexa-decanoyl-ACP -> 15-methyl-trans-hexa-dec-2-enoyl-ACP + H2O | cytosol | 4.2.1.59 | - | -
15-methyl-trans-hexa-dec-2-enoyl-ACPNAD+ oxidoreductase (A-specific) | 15-methyl-trans-hexa-dec-2-enoyl-ACP + H+ + NADH -> 15-methyl-hexa-decanoyl-ACP + NAD+ | cytosol | 1.3.1.9 | S9Q_RS04660 | -
4-methyl-3-oxo-hexanoyl-ACPmalonyl-[acyl-carrier-protein] C-acyltransferase (decarboxylating) | 2-methylbutanoyl-ACP,2-methylbutyryl-ACP + H+ + Malonyl-[acyl-carrier protein] -> 4-methyl-3-oxo-hexanoyl-ACP + acyl carrier protein + CO2 | cytosol | 2.3.1.41 | (S9Q_RS04665 or S9Q_RS15140) and S9Q_RS15165 | -
4-methyl-3-oxo-hexanoyl-ACPNADP+ oxidoreductase | 4-methyl-3-oxo-hexanoyl-ACP + H+ + NADPH <-> 4-methyl-3-hydroxy-hexanoyl-ACP + NADP+ | cytosol | 1.1.1.100 | S9Q_RS15145 | -
4-methyl-3-hydroxy-hexanoyl-ACP hydro-lyase | 4-methyl-3-hydroxy-hexanoyl-ACP -> 4-methyl-trans-hex-2-enoyl-ACP + H2O | cytosol | 4.2.1.59 | - | -
4-methyl-trans-hex-2-enoyl-ACPNAD+ oxidoreductase (A-specific) | 4-methyl-trans-hex-2-enoyl-ACP + H+ + NADH -> 4-methyl-hexanoyl-ACP + NAD+ | cytosol | 1.3.1.9 | S9Q_RS04660 | -
4-methyl-hexanoyl-ACPmalonyl-[acyl-carrier-protein] C-acyltransferase (decarboxylating) | 4-methyl-hexanoyl-ACP + H+ + Malonyl-[acyl-carrier protein] -> 6-methyl-3-oxo-octanoyl-ACP + acyl carrier protein + CO2 | cytosol | 2.3.1.41 | S9Q_RS15165 and (S9Q_RS15140 or S9Q_RS04665) | -
6-methyl-3-oxo-octanoyl-ACPNADP+ oxidoreductase | 6-methyl-3-oxo-octanoyl-ACP + H+ + NADPH <-> 6-methyl-3-hydroxy-octanoyl-ACP + NADP+ | cytosol | 1.1.1.100 | S9Q_RS15145 | -
6-methyl-3-hydroxy-octanoyl-ACP hydro-lyase | 6-methyl-3-hydroxy-octanoyl-ACP -> 6-methyl-trans-oct-2-enoyl-ACP + H2O | cytosol | 4.2.1.59 | - | -
6-methyl-trans-oct-2-enoyl-ACPNAD+ oxidoreductase (A-specific) | 6-methyl-trans-oct-2-enoyl-ACP + H+ + NADH -> 6-methyl-octanoyl-ACP + NAD+ | cytosol | 1.3.1.9 | S9Q_RS04660 | -
6-methyl-octanoyl-ACPmalonyl-[acyl-carrier-protein] C-acyltransferase (decarboxylating) | 6-methyl-octanoyl-ACP + H+ + Malonyl-[acyl-carrier protein] -> 8-methyl-3-oxo-decanoyl-ACP + acyl carrier protein + CO2 | cytosol | 2.3.1.41 | (S9Q_RS15140 or S9Q_RS04665) and S9Q_RS15165 | -
8-methyl-3-oxo-decanoyl-ACPNADP+ oxidoreductase | 8-methyl-3-oxo-decanoyl-ACP + H+ + NADPH <-> 8-methyl-3-hydroxy-decanoyl-ACP + NADP+ | cytosol | 1.1.1.100 | S9Q_RS15145 | -
8-methyl-3-hydroxy-decanoyl-ACP hydro-lyase | 8-methyl-3-hydroxy-decanoyl-ACP -> 8-methyl-trans-dec-2-enoyl-ACP + H2O | cytosol | 4.2.1.59 | - | -
8-methyl-trans-dec-2-enoyl-ACPNAD+ oxidoreductase (A-specific) | 8-methyl-trans-dec-2-enoyl-ACP + H+ + NADH -> 8-methyl-decanoyl-ACP + NAD+ | cytosol | 1.3.1.9 | S9Q_RS04660 | -
8-methyl-decanoyl-ACPmalonyl-[acyl-carrier-protein] C-acyltransferase (decarboxylating) | 8-methyl-decanoyl-ACP + H+ + Malonyl-[acyl-carrier protein] -> 10-methyl-3-oxo-dodecanoyl-ACP + acyl carrier protein + CO2 | cytosol | 2.3.1.41 | S9Q_RS15165 and (S9Q_RS04665 or S9Q_RS15140) | -
10-methyl-3-oxo-dodecanoyl-ACPNADP+ oxidoreductase | 10-methyl-3-oxo-dodecanoyl-ACP + H+ + NADPH <-> 10-methyl-3-hydroxy-dodecanoyl-ACP + NADP+ | cytosol | 1.1.1.100 | S9Q_RS15145 | -
10-methyl-3-hydroxy-dodecanoyl-ACP hydro-lyase | 10-methyl-3-hydroxy-dodecanoyl-ACP -> 10-methyl-trans-dodec-2-enoyl-ACP + H2O | cytosol | 4.2.1.59 | - | -
10-methyl-trans-dodec-2-enoyl-ACPNAD+ oxidoreductase (A-specific) | 10-methyl-trans-dodec-2-enoyl-ACP + H+ + NADH -> 10-methyl-dodecanoyl-ACP + NAD+ | cytosol | 1.3.1.9 | S9Q_RS04660 | -
10-methyl-dodecanoyl-ACPmalonyl-[acyl-carrier-protein] C-acyltransferase (decarboxylating) | 10-methyl-dodecanoyl-ACP + H+ + Malonyl-[acyl-carrier protein] -> 12-methyl-3-oxo-tetra-decanoyl-ACP + acyl carrier protein + CO2 | cytosol | 2.3.1.41 | S9Q_RS15165 and (S9Q_RS15140 or S9Q_RS04665) | -
12-methyl-3-oxo-tetra-decanoyl-ACPNADP+ oxidoreductase | 12-methyl-3-oxo-tetra-decanoyl-ACP + H+ + NADPH <-> 12-methyl-3-hydroxy-tetra-decanoyl-ACP + NADP+ | cytosol | 1.1.1.100 | S9Q_RS15145 | -
12-methyl-3-hydroxy-tetra-decanoyl-ACP hydro-lyase | 12-methyl-3-hydroxy-tetra-decanoyl-ACP -> 12-methyl-trans-tetra-dec-2-enoyl-ACP + H2O | cytosol | 4.2.1.59 | - | -
12-methyl-trans-tetra-dec-2-enoyl-ACPNAD+ oxidoreductase (A-specific) | 12-methyl-trans-tetra-dec-2-enoyl-ACP + H+ + NADH -> 12-methyl-tetra-decanoyl-ACP + NAD+ | cytosol | 1.3.1.9 | S9Q_RS04660 | -
12-methyl-tetra-decanoyl-ACPmalonyl-[acyl-carrier-protein] C-acyltransferase (decarboxylating) | 12-methyl-tetra-decanoyl-ACP + H+ + Malonyl-[acyl-carrier protein] -> 14-methyl-3-oxo-hexa-decanoyl-ACP + acyl carrier protein + CO2 | cytosol | 2.3.1.41 | S9Q_RS15165 and (S9Q_RS15140 or S9Q_RS04665) | -
14-methyl-3-oxo-hexa-decanoyl-ACPNADP+ oxidoreductase | 14-methyl-3-oxo-hexa-decanoyl-ACP + H+ + NADPH <-> 14-methyl-3-hydroxy-hexa-decanoyl-ACP + NADP+ | cytosol | 1.1.1.100 | S9Q_RS15145 | -
14-methyl-3-hydroxy-hexa-decanoyl-ACP hydro-lyase | 14-methyl-3-hydroxy-hexa-decanoyl-ACP -> 14-methyl-trans-hexa-dec-2-enoyl-ACP + H2O | cytosol | 4.2.1.59 | - | -
14-methyl-trans-hexa-dec-2-enoyl-ACPNAD+ oxidoreductase (A-specific) | 14-methyl-trans-hexa-dec-2-enoyl-ACP + H+ + NADH -> 14-methyl-hexa-decanoyl-ACP + NAD+ | cytosol | 1.3.1.9 | S9Q_RS04660 | -
10-methyl-trans-undec-2-enoyl-ACPNAD+ oxidoreductase (A-specific) | 10-methyl-trans-undec-2-enoyl-ACP + H+ + NADH -> 10-methyl-undecanoyl-ACP + NAD+ | cytosol | 1.3.1.9 | S9Q_RS04660 | -
10-methyl-undecanoyl-ACPmalonyl-[acyl-carrier-protein] C-acyltransferase (decarboxylating) | 10-methyl-undecanoyl-ACP + H+ + Malonyl-[acyl-carrier protein] -> 12-methyl-3-oxo-tridecanoyl-ACP + acyl carrier protein + CO2 | cytosol | 2.3.1.41 | S9Q_RS15165 and (S9Q_RS15140 or S9Q_RS04665) | -
12-methyl-3-oxo-tridecanoyl-ACPNADP+ oxidoreductase | 12-methyl-3-oxo-tridecanoyl-ACP + H+ + NADPH <-> 12-methyl-3-hydroxy-tridecanoyl-ACP + NADP+ | cytosol | 1.1.1.100 | S9Q_RS15145 | -
12-methyl-trans-tridec-2-enoyl-ACPNAD+ oxidoreductase (A-specific) | 12-methyl-trans-tridec-2-enoyl-ACP + H+ + NADH -> 12-methyl-tridecanoyl-ACP + NAD+ | cytosol | 1.3.1.9 | S9Q_RS04660 | -
12-methyl-tridecanoyl-ACPmalonyl-[acyl-carrier-protein] C-acyltransferase (decarboxylating) | 12-methyl-tridecanoyl-ACP + H+ + Malonyl-[acyl-carrier protein] -> 14-methyl-3-oxo-pentadecanoyl-ACP + acyl carrier protein + CO2 | cytosol | 2.3.1.41 | (S9Q_RS15140 or S9Q_RS04665) and S9Q_RS15165 | -
14-methyl-3-oxo-pentadecanoyl-ACPNADP+ oxidoreductase | 14-methyl-3-oxo-pentadecanoyl-ACP + H+ + NADPH <-> 14-methyl-3-hydroxy-pentadecanoyl-ACP + NADP+ | cytosol | 1.1.1.100 | S9Q_RS15145 | -
14-methyl-trans-pentadec-2-enoyl-ACPNAD+ oxidoreductase (A-specific) | 14-methyl-trans-pentadec-2-enoyl-ACP + H+ + NADH -> 14-methyl-pentadecanoyl-ACP + NAD+ | cytosol | 1.3.1.9 | S9Q_RS04660 | -
4-methyl-trans-pent-2-enoyl-ACPNAD+ oxidoreductase (A-specific) | 4-methyl-trans-pent-2-enoyl-ACP + H+ + NADH -> 4-methyl-pentanoyl-ACP + NAD+ | cytosol | 1.3.1.9 | S9Q_RS04660 | -
4-methyl-pentanoyl-ACPmalonyl-[acyl-carrier-protein] C-acyltransferase (decarboxylating) | 4-methyl-pentanoyl-ACP + H+ + Malonyl-[acyl-carrier protein] -> 6-methyl-3-oxo-heptanoyl-ACP + acyl carrier protein + CO2 | cytosol | 2.3.1.41 | S9Q_RS15165 and (S9Q_RS15140 or S9Q_RS04665) | -
6-methyl-3-oxo-heptanoyl-ACPNADP+ oxidoreductase | 6-methyl-3-oxo-heptanoyl-ACP + H+ + NADPH <-> 6-methyl-3-hydroxy-heptanoyl-ACP + NADP+ | cytosol | 1.1.1.100 | S9Q_RS15145 | -
6-methyl-trans-hept-2-enoyl-ACPNAD+ oxidoreductase (A-specific) | 6-methyl-trans-hept-2-enoyl-ACP + H+ + NADH -> 6-methyl-heptanoyl-ACP + NAD+ | cytosol | 1.3.1.9 | S9Q_RS04660 | -
6-methyl-heptanoyl-ACPmalonyl-[acyl-carrier-protein] C-acyltransferase (decarboxylating) | 6-methyl-heptanoyl-ACP + H+ + Malonyl-[acyl-carrier protein] -> 8-methyl-3-oxo-nonanoyl-ACP + acyl carrier protein + CO2 | cytosol | 2.3.1.41 | (S9Q_RS15140 or S9Q_RS04665) and S9Q_RS15165 | -
8-methyl-3-oxo-nonanoyl-ACPNADP+ oxidoreductase | 8-methyl-3-oxo-nonanoyl-ACP + H+ + NADPH <-> 8-methyl-3-hydroxy-nonanoyl-ACP + NADP+ | cytosol | 1.1.1.100 | S9Q_RS15145 | -
8-methyl-trans-non-2-enoyl-ACPNAD+ oxidoreductase (A-specific) | 8-methyl-trans-non-2-enoyl-ACP + H+ + NADH -> 8-methyl-nonanoyl-ACP + NAD+ | cytosol | 1.3.1.9 | S9Q_RS04660 | -
8-methyl-nonanoyl-ACPmalonyl-[acyl-carrier-protein] C-acyltransferase (decarboxylating) | 8-methyl-nonanoyl-ACP + H+ + Malonyl-[acyl-carrier protein] -> 10-methyl-3-oxo-undecanoyl-ACP + acyl carrier protein + CO2 | cytosol | 2.3.1.41 | (S9Q_RS15140 or S9Q_RS04665) and S9Q_RS15165 | -
10-methyl-3-oxo-undecanoyl-ACPNADP+ oxidoreductase | 10-methyl-3-oxo-undecanoyl-ACP + H+ + NADPH <-> 10-methyl-3-hydroxy-undecanoyl-ACP + NADP+ | cytosol | 1.1.1.100 | S9Q_RS15145 | -
Fatty-Acid- Coenzyme A Ligase (Tetradecanoate) | ATP + CoA + tetradecanoate (n-C14:0) -> AMP + Diphosphate + Tetradecanoyl-CoA (n-C14:0CoA) | cytosol | 6.2.1.3 | S9Q_RS05135 | -
C160 Fatty Acid Activation | ATP + CoA + Hexadecanoate (n-C16:0) -> AMP + Palmitoyl-CoA (n-C16:0CoA) + Diphosphate | cytosol | 6.2.1.3 | S9Q_RS05135 | -
Fatty-Acid- Coenzyme A Ligase (Hexadecenoate) | ATP + CoA + Hexadecenoate (n-C16:1) <-> AMP + Hexadecenoyl-CoA (n-C16:1CoA) + Diphosphate | cytosol | - | S9Q_RS05135 | -
C180 Fatty Acid Activation | ATP + CoA + octadecanoate (n-C18:0) -> AMP + Diphosphate + Stearoyl-CoA (n-C18:0CoA) | cytosol | 6.2.1.3 | S9Q_RS05135 | -
C181 Fatty Acid Activation | ATP + CoA + octadecenoate (n-C18:1) -> AMP + Octadecenoyl-CoA (n-C18:1CoA) + Diphosphate | cytosol | 6.2.1.3 | S9Q_RS05135 | -
fatty-acid--CoA ligase (ANTEISO15) | ATP + CoA + Fatty acid (Anteiso-C15:0) <-> fa4coa,Anteiso-C15:0 CoA Anteisopentadecanoyl-CoA + AMP + Diphosphate | cytosol | 6.2.1.3 | S9Q_RS05135 | -
fatty-acid--CoA ligase (ANTEISO17) | ATP + CoA + Fatty acid (Anteiso-C17:0) <-> fa12coa,Anteiso-C17:0 CoA Anteisoheptadecanoyl-CoA + AMP + Diphosphate | cytosol | 6.2.1.3 | S9Q_RS05135 | -
fatty-acid--CoA ligase (ISO14) | ATP + CoA + Fatty acid (Iso-C14:0) <-> AMP + fa1coa,Iso-C14:0 CoA Isotetradecanoyl-CoA + Diphosphate | cytosol | 6.2.1.3 | S9Q_RS05135 | -
fatty-acid--CoA ligase (ISO15) | ATP + CoA + Fatty acid (Iso-C15:0) <-> AMP + fa3coa,Iso-C15:0 CoA Isopentadecanoyl-CoA + Diphosphate | cytosol | 6.2.1.3 | S9Q_RS05135 | -
fatty-acid--CoA ligase (ISO16) | ATP + CoA + Fatty acid (iso-C16:0) <-> AMP + fa6coa,Iso-C16:0 CoA Isohexadecanoyl-CoA + Diphosphate | cytosol | 6.2.1.3 | S9Q_RS05135 | -
fatty-acid--CoA ligase (ISO17) | ATP + CoA + Fatty acid (Iso-C17:0) <-> AMP + fa11coa, Iso-C17:0 CoA Isoheptadecanoyl-CoA + Diphosphate | cytosol | 6.2.1.3 | S9Q_RS05135 | -
beta-ketoacyl-ACP synthase | Acetyl-ACP + H+ + Malonyl-[acyl-carrier protein] -> acyl carrier protein + Acetoacetyl-ACP + CO2 | cytosol | 2.3.1.41 | S9Q_RS15165 and (S9Q_RS15140 or S9Q_RS04665) | -
3-oxoacyl-[acyl-carrier-protein] reductase (n-C4:0) | Acetoacetyl-ACP + H+ + NADPH <-> (3R)-3-Hydroxyacyl-[acyl-carrier protein] + NADP+ | cytosol | 1.1.1.100 | S9Q_RS15145 | -
3-hydroxyacyl-[acyl-carrier-protein] dehydratase (n-C4:0) | (3R)-3-Hydroxyacyl-[acyl-carrier protein] -> But-2-enoyl-[acyl-carrier protein] + H2O | cytosol | 4.2.1.59 | - | -
enoyl-[acyl-carrier-protein] reductase (NADH) (n-C4:0) | But-2-enoyl-[acyl-carrier protein] + H+ + NADH -> Butyryl-ACP (n-C4:0ACP) + NAD+ | cytosol | 1.3.1.9 | S9Q_RS04660 | -
3-oxoacyl-[acyl-carrier-protein] synthase (n-C6:0) | Butyryl-ACP (n-C4:0ACP) + H+ + Malonyl-[acyl-carrier protein] -> 3-Oxohexanoyl-[acyl-carrier protein] + acyl carrier protein + CO2 | cytosol | 2.3.1.41 | (S9Q_RS15140 or S9Q_RS04665) and S9Q_RS15165 | -
3-oxoacyl-[acyl-carrier-protein] reductase (n-C6:0) | 3-Oxohexanoyl-[acyl-carrier protein] + H+ + NADPH <-> (R)-3-Hydroxyhexanoyl-[acyl-carrier protein] + NADP+ | cytosol | 1.1.1.100 | S9Q_RS15145 | -
3-hydroxyacyl-[acyl-carrier-protein] dehydratase (n-C6:0) | (R)-3-Hydroxyhexanoyl-[acyl-carrier protein] -> H2O + trans-Hex-2-enoyl-[acyl-carrier protein] | cytosol | 4.2.1.59 | - | -
enoyl-[acyl-carrier-protein] reductase (NADH) (n-C6:0) | H+ + NADH + trans-Hex-2-enoyl-[acyl-carrier protein] -> Hexanoyl-ACP (n-C6:0ACP) + NAD+ | cytosol | 1.3.1.9 | S9Q_RS04660 | -
3-oxoacyl-[acyl-carrier-protein] synthase (n-C8:0) | H+ + Hexanoyl-ACP (n-C6:0ACP) + Malonyl-[acyl-carrier protein] -> 3-Oxooctanoyl-[acyl-carrier protein] + acyl carrier protein + CO2 | cytosol | 2.3.1.41 | (S9Q_RS15140 or S9Q_RS04665) and S9Q_RS15165 | -
3-oxoacyl-[acyl-carrier-protein] reductase (n-C8:0) | 3-Oxooctanoyl-[acyl-carrier protein] + H+ + NADPH <-> (R)-3-Hydroxyoctanoyl-[acyl-carrier protein] + NADP+ | cytosol | 1.1.1.100 | S9Q_RS15145 | -
3-hydroxyacyl-[acyl-carrier-protein] dehydratase (n-C8:0) | (R)-3-Hydroxyoctanoyl-[acyl-carrier protein] -> H2O + trans-Oct-2-enoyl-[acyl-carrier protein] | cytosol | 4.2.1.59 | - | -
enoyl-[acyl-carrier-protein] reductase (NADH) (n-C8:0) | H+ + NADH + trans-Oct-2-enoyl-[acyl-carrier protein] -> NAD+ + Octanoyl-ACP (n-C8:0ACP) | cytosol | 1.3.1.9 | S9Q_RS04660 | -
3-oxoacyl-[acyl-carrier-protein] synthase (n-C10:0) | H+ + Malonyl-[acyl-carrier protein] + Octanoyl-ACP (n-C8:0ACP) -> 3-Oxodecanoyl-[acyl-carrier protein] + acyl carrier protein + CO2 | cytosol | 2.3.1.41 | (S9Q_RS04665 or S9Q_RS15140) and S9Q_RS15165 | -
3-oxoacyl-[acyl-carrier-protein] reductase (n-C10:0) | 3-Oxodecanoyl-[acyl-carrier protein] + H+ + NADPH <-> (R)-3-Hydroxydecanoyl-[acyl-carrier protein] + NADP+ | cytosol | 1.1.1.100 | S9Q_RS15145 | -
3-hydroxyacyl-[acyl-carrier-protein] dehydratase (n-C10:0) | (R)-3-Hydroxydecanoyl-[acyl-carrier protein] -> H2O + trans-Dec-2-enoyl-[acyl-carrier protein] | cytosol | 4.2.1.59 | - | -
enoyl-[acyl-carrier-protein] reductase (NADH) (n-C10:0) | H+ + NADH + trans-Dec-2-enoyl-[acyl-carrier protein] -> Decanoyl-ACP (n-C10:0ACP) + NAD+ | cytosol | 1.3.1.9 | S9Q_RS04660 | -
3-oxoacyl-[acyl-carrier-protein] synthase (n-C12:0) | Decanoyl-ACP (n-C10:0ACP) + H+ + Malonyl-[acyl-carrier protein] -> 3-Oxododecanoyl-[acyl-carrier protein] + acyl carrier protein + CO2 | cytosol | 2.3.1.41 | S9Q_RS15165 and (S9Q_RS15140 or S9Q_RS04665) | -
3-oxoacyl-[acyl-carrier-protein] reductase (n-C12:0) | 3-Oxododecanoyl-[acyl-carrier protein] + H+ + NADPH <-> (R)-3-Hydroxydodecanoyl-[acyl-carrier protein] + NADP+ | cytosol | 1.1.1.100 | S9Q_RS15145 | -
3-hydroxyacyl-[acyl-carrier-protein] dehydratase (n-C12:0) | (R)-3-Hydroxydodecanoyl-[acyl-carrier protein] -> H2O + trans-Dodec-2-enoyl-[acyl-carrier protein] | cytosol | 4.2.1.59 | - | -
enoyl-[acyl-carrier-protein] reductase (NADH) (n-C12:0) | H+ + NADH + trans-Dodec-2-enoyl-[acyl-carrier protein] -> Dodecanoyl-ACP (n-C12:0ACP) + NAD+ | cytosol | 1.3.1.9 | S9Q_RS04660 | -
3-oxoacyl-[acyl-carrier-protein] synthase (n-C14:0) | Dodecanoyl-ACP (n-C12:0ACP) + H+ + Malonyl-[acyl-carrier protein] -> 3-Oxotetradecanoyl-[acyl-carrier protein] + acyl carrier protein + CO2 | cytosol | 2.3.1.41 | S9Q_RS15165 and (S9Q_RS15140 or S9Q_RS04665) | -
3-oxoacyl-[acyl-carrier-protein] reductase (n-C14:0) | 3-Oxotetradecanoyl-[acyl-carrier protein] + H+ + NADPH <-> (R)-3-Hydroxytetradecanoyl-[acyl-carrier protein] + NADP+ | cytosol | 1.1.1.100 | S9Q_RS15145 | -
3-hydroxyacyl-[acyl-carrier-protein] dehydratase (n-C14:0) | (R)-3-Hydroxytetradecanoyl-[acyl-carrier protein] -> H2O + trans-Tetradec-2-enoyl-[acyl-carrier protein] | cytosol | 4.2.1.59 | - | -
enoyl-[acyl-carrier-protein] reductase (NADH) (n-C14:0) | H+ + NADH + trans-Tetradec-2-enoyl-[acyl-carrier protein] -> Myristoyl-ACP (n-C14:0ACP) + NAD+ | cytosol | 1.3.1.9 | S9Q_RS04660 | -
3-oxoacyl-[acyl-carrier-protein] synthase (n-C16:0) | H+ + Malonyl-[acyl-carrier protein] + Myristoyl-ACP (n-C14:0ACP) -> 3-Oxohexadecanoyl-[acyl-carrier protein] + acyl carrier protein + CO2 | cytosol | 2.3.1.41 | (S9Q_RS04665 or S9Q_RS15140) and S9Q_RS15165 | -
3-oxoacyl-[acyl-carrier-protein] reductase (n-C16:0) | 3-Oxohexadecanoyl-[acyl-carrier protein] + H+ + NADPH <-> R-3-hydroxypalmitoyl-[acyl-carrier protein] + NADP+ | cytosol | 1.1.1.100 | S9Q_RS15145 | -
3-hydroxyacyl-[acyl-carrier-protein] dehydratase (n-C16:0) | R-3-hydroxypalmitoyl-[acyl-carrier protein] -> H2O + trans-Hexadec-2-enoyl-[acyl-carrier protein] | cytosol | 4.2.1.59 | - | -
enoyl-[acyl-carrier-protein] reductase (NADH) (n-C16:0) | H+ + NADH + trans-Hexadec-2-enoyl-[acyl-carrier protein] -> NAD+ + Palmitoyl-ACP (n-C16:0ACP) | cytosol | 1.3.1.9 | S9Q_RS04660 | -
3-oxoacyl-[acyl-carrier-protein] synthase (n-C18:0) | H+ + Malonyl-[acyl-carrier protein] + Palmitoyl-ACP (n-C16:0ACP) -> 3-Oxooctadecanoyl-[acyl-carrier protein] + acyl carrier protein + CO2 | cytosol | 2.3.1.41 | (S9Q_RS15140 or S9Q_RS04665) and S9Q_RS15165 | -
3-oxoacyl-[acyl-carrier-protein] reductase (n-C18:0) | 3-Oxooctadecanoyl-[acyl-carrier protein] + H+ + NADPH <-> (R)-3-Hydroxyoctadecanoyl-[acyl-carrier protein] + NADP+ | cytosol | 1.1.1.100 | S9Q_RS15145 | -
3-hydroxyacyl-[acyl-carrier-protein] dehydratase (n-C18:0) | (R)-3-Hydroxyoctadecanoyl-[acyl-carrier protein] -> H2O + trans-octadec-2-enoyl-[acyl-carrier protein] | cytosol | 4.2.1.59 | - | -
enoyl-[acyl-carrier-protein] reductase (NADH) (n-C18:0) | H+ + NADH + trans-octadec-2-enoyl-[acyl-carrier protein] -> NAD+ + Octadecanoyl-ACP (n-C18:0ACP) | cytosol | 1.3.1.9 | S9Q_RS04660 | -

Subsystem: Fatty acid synthesis